ecModel (SysBioChalmers/EnzymeConstrained_humanModels): ROS detoxification
Organism: Homo sapiens
10 reactions and 5 genes.

reaction | equation | compartment | EC | gene rule | PMID
arm_HMR_3960: (arm) | 2 H+ + 2 O2- -> pmet_HMR_3960 | cytosol | - | SOD3 or SOD2 or SOD1 or ENSG00000285441 | -
HMR_3960No1: (No1) | pmet_HMR_3960 [cytosol] + 1.3889e-08 prot_P08294 [extracellular] -> H2O2 [cytosol] + O2 [cytosol] | several | - | SOD3 | -
HMR_3960No2: (No2) | pmet_HMR_3960 [cytosol] + 1.3889e-08 prot_P04179 [extracellular] -> H2O2 [cytosol] + O2 [cytosol] | several | - | SOD2 | -
HMR_3960No3: (No3) | pmet_HMR_3960 [cytosol] + 1.3889e-08 prot_P00441 [extracellular] -> H2O2 [cytosol] + O2 [cytosol] | several | - | SOD1 | -
HMR_3980No1: (No1) | 2 H2O2 [cytosol] + 2.5602e-09 prot_P04040 [extracellular] -> 2 H2O [cytosol] + O2 [cytosol] | several | - | CAT | -
HMR_3982No1: (No1) | 2 H2O2 [mitochondria] + 2.5602e-09 prot_P04040 [extracellular] -> 2 H2O [mitochondria] + O2 [mitochondria] | several | - | CAT | -
HMR_8409No1: (No1) | 2 H+ + 2 O2- + 1.3889e-08 prot_P08294 -> H2O2 + O2 | extracellular | - | SOD3 | -
HMR_8410No1: (No1) | 2 H+ [mitochondria] + 2 O2- [mitochondria] + 1.3889e-08 prot_P04179 [extracellular] -> H2O2 [mitochondria] + O2 [mitochondria] | several | - | SOD2 | -
HMR_8413No1: (No1) | 2 H+ [nucleus] + 2 O2- [nucleus] + 1.3889e-08 prot_P00441 [extracellular] -> H2O2 [nucleus] + O2 [nucleus] | several | - | SOD1 | -
HMR_8415No1: (No1) | 2 H+ [peroxisome] + 2 O2- [peroxisome] + 1.3889e-08 prot_P00441 [extracellular] -> H2O2 [peroxisome] + O2 [peroxisome] | several | - | SOD1 | -

Genes: SOD3, SOD2, SOD1, ENSG00000285441, CAT